A KEGG organism pathway
Organism: Methylobacterium sp. NMS14P (Prokaryotes > Bacteria > Alphaproteobacteria > Methylobacterium)
Derived from the reference map by orthology, which does not show that the pathway is active here.
Only part of this genome's gene assignments is listed here.

Reaction sequence 1 (genes listed for only part of it)
(1) D-Glucose 1-phosphate => UDP-glucose. UTP + D-Glucose 1-phosphate <=> Diphosphate + UDP-glucose (R00289, EC 2.7.7.9). Catalysed by UTP--glucose-1-phosphate uridylyltransferase: galU (LOK46_00195).
(2) UDP-glucose => Amylose. UDP-glucose + Amylose <=> UDP + Amylose (R00292, EC 2.4.1.11). Catalysed by glycogen synthase: LOK46_19030.
(3) From the substrate of step 1: D-Glucose 1-phosphate => ADP-glucose. Reaction R00948.
(4) ADP-glucose => Amylose. ADP-glucose + Amylose <=> ADP + Amylose (R02421, EC 2.4.1.21). Catalysed by starch synthase: glgA (LOK46_08585).
(5) Amylose <=> Starch (R02110, EC 2.4.1.18). Catalysed by 1,4-alpha-glucan branching enzyme: glgB (LOK46_08590).

Reaction sequence 2 (genes listed for only part of it)
(1) D-Glucose 1-phosphate => ADP-glucose. Reaction R00948.
(2) ADP-glucose => Amylose. Reaction R02421 (glgA), as in step 4 of reaction sequence 1.
(3) Amylose => Starch. Reaction R02110 (glgB), as in step 5 of reaction sequence 1.
(4) Starch => Maltodextrin. Starch + n H2O <=> (n+1) Maltodextrin (R11261, EC 3.2.1.68). Catalysed by isoamylase: glgX (LOK46_06000), glgX (LOK46_08000).
(5) Maltodextrin <=> 1-alpha-D-[(1->4)-alpha-D-Glucosyl](n-1)-alpha-D-glucopyranoside. Reaction R01824.
(6) 1-alpha-D-[(1->4)-alpha-D-Glucosyl](n-1)-alpha-D-glucopyranoside => alpha,alpha-Trehalose. 1-alpha-D-[(1->4)-alpha-D-Glucosyl](n-1)-alpha-D-glucopyranoside + H2O <=> alpha,alpha-Trehalose + Maltodextrin (R11256, EC 3.2.1.141). Catalysed by maltooligosyltrehalose trehalohydrolase: treZ (LOK46_08610).

Further reactions
  Starch => D-Glucose 1-phosphate. Starch + Orthophosphate <=> Amylose + D-Glucose 1-phosphate (R02111, EC 2.4.1.1). Catalysed by glycogen phosphorylase: LOK46_08575; 4-alpha-glucanotransferase: LOK46_08605.
  D-Glucose 1-phosphate => CDP-glucose. CTP + D-Glucose 1-phosphate <=> Diphosphate + CDP-glucose (R00956, EC 2.7.7.33). Catalysed by glucose-1-phosphate cytidylyltransferase: rfbF (LOK46_06550).
  D-Glucose => D-Glucose 6-phosphate. ATP + D-Glucose <=> ADP + D-Glucose 6-phosphate (R00299, EC 2.7.1.2). Catalysed by glucokinase: LOK46_28745.
  alpha,alpha'-Trehalose 6-phosphate => alpha,alpha-Trehalose. alpha,alpha'-Trehalose 6-phosphate + H2O <=> alpha,alpha-Trehalose + Orthophosphate (R02778, EC 3.1.3.12). Catalysed by trehalose 6-phosphate phosphatase: otsB (LOK46_28735).
  Cellulose => Cellodextrin. Cellulose + H2O <=> Cellulose + Cellodextrin (R11307, EC 3.2.1.4). Catalysed by endoglucanase: LOK46_06655.
  Cellodextrin <=> Cellobiose (R11308, EC 3.2.1.4). Catalysed by endoglucanase: LOK46_06655.
  Starch <=> Dextrin + Maltose (R02112, EC 3.2.1.1). Catalysed by maltose alpha-D-glucosyltransferase / alpha-amylase: treS (LOK46_08595).
  Maltose <=> alpha,alpha-Trehalose (R01557, EC 5.4.99.16). Catalysed by maltose alpha-D-glucosyltransferase / alpha-amylase: treS.
  Maltose => D-Glucose + Amylose. Amylose + n D-Glucose <=> n Maltose (R05196, EC 2.4.1.25). Catalysed by 4-alpha-glucanotransferase: LOK46_08605.
  Maltodextrin => Maltose. Maltodextrin + H2O <=> Maltose (R11262, EC 3.2.1.1). Catalysed by maltose alpha-D-glucosyltransferase / alpha-amylase: treS.
  UDP-glucose => Cellulose. UDP-glucose + Cellulose <=> UDP + Cellulose (R02889, EC 2.4.1.12). Catalysed by cellulose synthase (UDP-forming): bcsA (LOK46_01385), bcsA (LOK46_25775).

Name of this pathway: Starch and sucrose metabolism - Methylobacterium sp. NMS14P
KEGG pathway mens00500
Class: Metabolism > Carbohydrate metabolism

Modules complete in this genome
  Glycogen biosynthesis, glucose-1P => glycogen/starch (M00854)
